Nitrogen metabolism in an organism or community that the file does not name
Subsystem of SRR9206247.asm1 (Gibbons-Lab/2021_microbiome_course_data), a genome-scale metabolic model of an organism or community that the file does not name. It holds 14 reactions and 11 genes.
The model file names no subsystems; reactions are grouped by the subsystem or pathway that their identifiers have in BiGG, VMH, KEGG or MetaCyc, so a group may be only a fragment of its pathway.

1. Agmatine deaminase (AGMDA), EC 3.5.3.12
   Agmatine + H2O -> N-Carbamoylputrescine + Ammonium  (cytosol)
   Genes: k141_46_10
   Rhea 18037, 18038; KEGG R01416; MetaNetX MNXR95529

2. N-carbamoylputrescine amidohydrolase (CBPAH)
   N-Carbamoylputrescine + 2 H2O + H+ -> Bicarbonate + Ammonium + Putrescine  (cytosol)
   Genes: k141_46_11
   MetaNetX MNXR96483

3. Allantoinase (ALLTN), EC 3.5.2.5
   Allantoin + H2O -> Allantoate + H+  (cytosol)
   Genes: k141_127_4 or k141_154_5
   Rhea 30819, 30820; MetaNetX MNXR95769

4. Glycine cleavage system, cytosol (GLYCL_2), EC 1.4.4.2, 1.8.1.4, 2.1.2.10
   CO2 + 5,10-Methylenetetrahydrofolate + Nicotinamide adenine dinucleotide - reduced + Ammonium -> Glycine + Nicotinamide adenine dinucleotide + 5,6,7,8-Tetrahydrofolate  (cytosol)
   Genes: k141_71_18
   Rhea 27758, 27759; KEGG R01221; MetaNetX MNXR100330

5. NADH:flavorubredoxin oxidoreductase (NHFRBO), EC 1.7.1.14
   H+ + Nicotinamide adenine dinucleotide - reduced + 2 Nitric oxide -> H2O + Nitrous oxide + Nicotinamide adenine dinucleotide  (cytosol)
   Genes: k141_35_51
   Rhea 29607, 29608; KEGG R02492; MetaNetX MNXR101954

6. Nitrous oxide reductase (nadh) (N2OR), EC 1.7.99.6
   H+ + Nitrous oxide + Nicotinamide adenine dinucleotide - reduced -> H2O + Nitrogen + Nicotinamide adenine dinucleotide  (cytosol)
   Genes: k141_135_5
   MetaNetX MNXR101796

7. Nitrite Reductase (NADPH) (NTRIR2y), EC 1.7.1.4
   5 H+ + 3 Nicotinamide adenine dinucleotide phosphate - reduced + Nitrite -> 2 H2O + 3 Nicotinamide adenine dinucleotide phosphate + Ammonium  (cytosol)
   Genes: k141_32_7
   Rhea 24632, 24633; KEGG R00789; MetaNetX MNXR102063

8. Nitrite Reductase (Ubiquinole-8, periplasm) (NTRIR3pp)
   2 H+ [periplasm] + Nitrite [periplasm] + 3 Ubiquinol-8 [cytosol] -> 2 H2O [periplasm] + Ammonium [periplasm] + 3 Ubiquinone-8 [cytosol]
   Genes: k141_132_5
   Rhea 29155, 29156; MetaNetX MNXR102064

9. Nitrite Reductase (Menaquinole-8, periplasm) (NTRIR4pp)
   2 H+ [periplasm] + 3 Menaquinol 8 [cytosol] + Nitrite [periplasm] -> 2 H2O [periplasm] + 3 Menaquinone 8 [cytosol] + Ammonium [periplasm]
   Genes: k141_132_5
   Rhea 29163, 29164; MetaNetX MNXR102065

10. Nitrite reductase (NADH) (NTRIRx)
   4 H+ + 3 Nicotinamide adenine dinucleotide - reduced + Nitrite -> H2O + 3 Nicotinamide adenine dinucleotide + Ammonium hydroxide  (cytosol)
   Genes: k141_32_7
   MetaNetX MNXR102068

11. Nitrite reductase (NADPH) (NTRIRy), EC 1.7.1.4
   4 H+ + 3 Nicotinamide adenine dinucleotide phosphate - reduced + Nitrite -> H2O + 3 Nicotinamide adenine dinucleotide phosphate + Ammonium hydroxide  (cytosol)
   Genes: k141_32_7
   MetaNetX MNXR102069

12. Ureidoglycolate hydrolase (UGLYCH), EC 3.5.1.116, 3.5.3.19
   H2O + 2 H+ + (-)-Ureidoglycolate -> CO2 + Glyoxylate + 2 Ammonium  (cytosol)
   Rhea 19809, 19810; KEGG R00469; MetaNetX MNXR105091

13. Glutamate dehydrogenase (NAD) (GDH1), EC 1.4.1.2, 1.4.1.3, 1.4.1.4
   L-Glutamate + H2O + Nicotinamide adenine dinucleotide <-> 2-Oxoglutarate + 2 H+ + Nicotinamide adenine dinucleotide - reduced + Ammonia  (cytosol)
   Genes: k141_134_96
   Rhea 15133, 15134; KEGG R00243; MetaNetX MNXR100085

14. L-glutamate ferredoxin oxidoreductase (GLMS_syn), EC 1.4.7.1
   2-Oxoglutarate + 2 Reduced ferredoxin + L-Glutamine + 2 H+ -> 2 Oxidized ferredoxin + 2 L-Glutamate  (cytosol)
   Genes: k141_125_24
   KEGG R00021; MetaNetX MNXR100245

Genes: k141_46_10, k141_127_4, k141_154_5, k141_46_11, k141_134_96, k141_125_24, k141_71_18, k141_135_5, k141_35_51, k141_32_7, k141_132_5